2751_or_mb1_mdr_rdr_dp_mb2_lib_bz_fix (JorgeAEP/JorgeEspejel_MasterThesis): Inorganic Ion Transport and Metabolism
Organism: an organism or community that the file does not name
54 reactions and 33 genes.
The model file names no subsystems; reactions are grouped by the subsystem or pathway that their identifiers have in BiGG, VMH, KEGG or MetaCyc, so a group may be only a fragment of its pathway.

reaction | equation | compartment | EC | gene rule | PMID
ASR: Arsenate reductase | Arsenate + 2 Reduced glutathione + H+ -> Arsenite + Oxidized glutathione + H2O | cytosol | 1.20.4.1 | MPMADM_00790 or MPMADM_01298 | -
CU1Opp: Cuprous Oxidase (Cu+1) | 4 Cu+ + 4 H+ + O2 -> 4 Copper + 2 H2O | periplasm | 1.16.3 | - | -
CU2tpp: Copper transport in via permease (no H+) | Copper [periplasm] -> Copper [cytosol] | several | - | MPMADM_04540 | -
CYANSTpp: Cyanide sulfurtransferase (periplasmic) | Hydrogen cyanide + Thiosulfate -> H+ + Sulfite + Thiocyanate | periplasm | 2.8.1.1 | MPMADM_01312 | -
FDMO: FMNH2-dependent monooxygenase | Reduced FMN + Isethionic acid + O2 -> FMN + Glycolaldehyde + H+ + H2O + Sulfite | cytosol | 1.14.14.5 | MPMADM_01080 or MPMADM_02415 or MPMADM_03699 | -
FDMO2: FMNH2-dependent monooxygenase (methanesulfonate) | Reduced FMN + Methanesulfonate + O2 -> Formaldehyde + FMN + H+ + H2O + Sulfite | cytosol | 1.14.14.34, 1.14.14.5 | MPMADM_01080 | -
FDMO3: FMNH2-dependent monooxygenase (ethanesulfonate) | Ethanesulfonate + Reduced FMN + O2 -> Acetaldehyde + FMN + H+ + H2O + Sulfite | cytosol | - | MPMADM_01080 | -
FDMO4: FMNH2-dependent monooxygenase (butanesulfonate) | Butanesulfonate + Reduced FMN + O2 -> Butanal + FMN + H+ + H2O + Sulfite | cytosol | 1.14.14.5 | MPMADM_01080 | -
FDMO6: FMNH2-dependent monooxygenase (sulfoacetate) | Reduced FMN + O2 + Sulfoacetate -> FMN + Glyoxylate + H+ + H2O + Sulfite | cytosol | - | MPMADM_01080 | -
FE2abcpp: Iron (II) transport via ABC system (periplasm) | ATP [cytosol] + Fe2+ [periplasm] + H2O [cytosol] -> ADP [cytosol] + Fe2+ [cytosol] + H+ [cytosol] + Phosphate [cytosol] | several | - | MPMADM_00518 or MPMADM_01135 or MPMADM_01245 | -
FEROc: Ferroxidase | 4 Fe2+ + 4 H+ + O2 -> 4 Iron (Fe3+) + 2 H2O | cytosol | 1.16.3.1 | MPMADM_02723 | -
FE2t2pp: Iron (II) transport in via proton symport (periplasm) | Fe2+ [periplasm] + H+ [periplasm] -> Fe2+ [cytosol] + H+ [cytosol] | several | - | MPMADM_04823 | -
FE2tpp: Iron (+2) transport in via permease (no H+) | Fe2+ [periplasm] -> Fe2+ [cytosol] | several | - | MPMADM_04540 | -
FEENTERabcpp: Fe-enterobactin transport via ABC system (periplasm) | ATP [cytosol] + Fe-enterobactin [periplasm] + H2O [cytosol] -> ADP [cytosol] + Fe-enterobactin [cytosol] + H+ [cytosol] + Phosphate [cytosol] | several | 3.6.3.34 | - | -
FEENTERR4: Fe-enterobactin reduction via nadph | 2 Fe-enterobactin + NADPH -> 2 Enterochelin + 2 Fe2+ + H+ + NADP+ | cytosol | - | - | -
FEENTERtex: Enterochelin transport (secretion periplasm) | Enterochelin [periplasm] + H+ [periplasm] -> Enterochelin [extracellular space] + H+ [cytosol] | several | - | - | -
FEOXAMexs: Ferroxamine Fe3-loading reaction (spontaneous) | Iron (Fe3+) + Ferroxamine minus Fe(3) -> Generic ferrioxamine-Fe-III | extracellular space | - | none (spontaneous) | -
FEROpp: Ferroxidase | 4 Fe2+ + 4 H+ + O2 -> 4 Iron (Fe3+) + 2 H2O | periplasm | 1.16.3.1 | - | -
FE3abcpp: Iron (III) transport via ABC system (periplasm to cytoplasm) | ATP [cytosol] + Iron (Fe3+) [periplasm] + H2O [cytosol] -> ADP [cytosol] + Iron (Fe3+) [cytosol] + H+ [cytosol] + Phosphate [cytosol] | several | 3.6.3.30 | MPMADM_04150 or (MPMADM_03785 and MPMADM_04150) or (MPMADM_04151 and MPMADM_04152) | -
H2SO: Hydrogen sulfide oxidation | Hydrogen sulfide + 2 O2 -> 2 H+ + Sulfate | cytosol | - | none (spontaneous) | -
HG2t3pp: Mercury (Hg+2) transport out via proton antiport (periplasm) | H+ [periplasm] + Mercury charged 2 [cytosol] -> H+ [cytosol] + Mercury charged 2 [periplasm] | several | - | - | -
Kt3pp: Potassium transport out via proton antiport (periplasm) | H+ [periplasm] + Potassium [cytosol] -> H+ [cytosol] + Potassium [periplasm] | several | - | MPMADM_00185 or MPMADM_03739 | -
MOBDabcpp: Molybdate transport via ABC system (periplasm) | ATP [cytosol] + H2O [cytosol] + Molybdate [periplasm] -> ADP [cytosol] + H+ [cytosol] + Molybdate [cytosol] + Phosphate [cytosol] | several | 3.6.3.29 | MPMADM_03637 or MPMADM_03785 or MPMADM_04615 or (MPMADM_03637 and MPMADM_03785) or (MPMADM_03634 and MPMADM_03635 and MPMADM_03636 and MPMADM_03637) | -
NAt3pp: Sodium transport out via proton antiport (cytoplasm to periplasm) | H+ [periplasm] + Sodium [cytosol] -> H+ [cytosol] + Sodium [periplasm] | several | - | MPMADM_00185 or MPMADM_00559 | -
NH4tpp: Ammonia reversible transport (periplasm) | Ammonium [periplasm] <-> Ammonium [cytosol] | several | - | none (spontaneous) | -
NOS1_1: Nitric Oxide Synthase (intermediate forming) | L-Arginine + NADPH + O2 -> H2O + NADP+ + N-(omega)-Hydroxyarginine | cytosol | - | MPMADM_00135 | -
NOS3: N-omega-Hydroxyarginine NADPH oxygen oxidoreductase | NADPH + O2 + 2 N-(omega)-Hydroxyarginine <-> 2 L-Citrulline + 3 H+ + NADP+ + 2 Nitric oxide | cytosol | - | MPMADM_00135 | -
O2tpp: O2 transport via diffusion (periplasm) | O2 [periplasm] <-> O2 [cytosol] | several | - | none (spontaneous) | -
PIuabcpp: Phosphate transport via ABC system (uptake, periplasm) | ATP [cytosol] + H2O [cytosol] + Phosphate [periplasm] -> ADP [cytosol] + H+ [cytosol] + 2 Phosphate [cytosol] | several | 3.6.3.27 | MPMADM_05466 | -
SALCHS4FEabcpp: Salmochelin S4 Fe III transport via ABC system periplasm | ATP [cytosol] + H2O [cytosol] + Salmochelin-S4-Fe-III [periplasm] -> ADP [cytosol] + H+ [cytosol] + Phosphate [cytosol] + Salmochelin-S4-Fe-III [cytosol] | several | - | - | -
SALCHS4FER1: Salmochelin S4 Fe III reduction Fe III unloading | FADH2 + 2 Salmochelin-S4-Fe-III -> FAD + 2 Fe2+ + 2 H+ + 2 Salmochelin-S4 | cytosol | - | - | -
SALCHS4tex: Salmochelin S4 transport secretion periplasm | H+ [periplasm] + Salmochelin-S4 [periplasm] -> H+ [cytosol] + Salmochelin-S4 [extracellular space] | several | - | - | -
SELTt: Selenite transport via diffusion, cytosol | Selenite [extracellular space] <-> Selenite [cytosol] | several | - | - | -
SELabcpp: Selenatenate transport via ABC system (periplasm) | ATP [cytosol] + H2O [cytosol] + Selenate [periplasm] -> ADP [cytosol] + H+ [cytosol] + Phosphate [cytosol] + Selenate [cytosol] | several | - | MPMADM_03785 or (MPMADM_03637 and MPMADM_03785) or (MPMADM_03636 and MPMADM_03637 and MPMADM_04615) | -
SELt | Selenate [extracellular space] <-> Selenate [cytosol] | several | - | - | -
SELtpp: Selenate transport via proton symport (periplasm) | 2 H+ [periplasm] + Selenate [periplasm] -> 2 H+ [cytosol] + Selenate [cytosol] | several | - | MPMADM_03785 | -
SLNTabcpp: Selenite ABC transporter (periplasm) | ATP [cytosol] + H2O [cytosol] + Selenite [periplasm] -> ADP [cytosol] + H+ [cytosol] + Phosphate [cytosol] + Selenite [cytosol] | several | - | MPMADM_03785 or (MPMADM_03637 and MPMADM_03785) | -
SLNTtpp: Selenite transport via proton symport (periplasm) | H+ [periplasm] + Selenite [periplasm] -> H+ [cytosol] + Selenite [cytosol] | several | - | MPMADM_03785 | -
SULabcpp: Sulfate transport via ABC system (periplasm) | ATP [cytosol] + H2O [cytosol] + Sulfate [periplasm] -> ADP [cytosol] + H+ [cytosol] + Phosphate [cytosol] + Sulfate [cytosol] | several | 3.6.3.25 | MPMADM_02842 or MPMADM_03637 or MPMADM_03785 or MPMADM_04615 or (MPMADM_03636 and MPMADM_04615) or (MPMADM_03637 and MPMADM_03785) or (MPMADM_03636 and MPMADM_03637 and MPMADM_04615) or (MPMADM_03634 and MPMADM_03635 and MPMADM_03636 and MPMADM_03637) | -
TSULabcpp: Thiosulfate transport via ABC system (periplasm) | ATP [cytosol] + H2O [cytosol] + Thiosulfate [periplasm] -> ADP [cytosol] + H+ [cytosol] + Phosphate [cytosol] + Thiosulfate [cytosol] | several | 3.6.3.25 | MPMADM_03637 or MPMADM_03785 or MPMADM_04615 or (MPMADM_03636 and MPMADM_04615) or (MPMADM_03637 and MPMADM_03785) or (MPMADM_03636 and MPMADM_03637 and MPMADM_04615) or (MPMADM_03634 and MPMADM_03635 and MPMADM_03636 and MPMADM_03637) | -
CD2abcpp: Cadmium (Cd+2) ABC transporter (periplasm) | ATP [cytosol] + Cadmium [cytosol] + H2O [cytosol] -> ADP [cytosol] + Cadmium [periplasm] + H+ [cytosol] + Phosphate [cytosol] | several | 3.6.3.3, 3.6.3.46 | MPMADM_02583 | -
CD2tpp: Cadmium (+2) transport in via permease (no H+) | Cadmium [periplasm] -> Cadmium [cytosol] | several | - | MPMADM_04540 | -
CD2t3pp: Cadmium (Cd+2) transport out via proton antiport (periplasm) | Cadmium [cytosol] + H+ [periplasm] -> Cadmium [periplasm] + H+ [cytosol] | several | - | MPMADM_01701 | -
COBALT2t3pp: Cobalt (Co+2) transport out via proton antiport (periplasm) | Co2+ [cytosol] + H+ [periplasm] -> Co2+ [periplasm] + H+ [cytosol] | several | - | MPMADM_01701 | -
COBALT2tpp: Cobalt transport in via permease (no H+) | Co2+ [periplasm] -> Co2+ [cytosol] | several | - | MPMADM_04540 | -
MN2t3pp: Manganese (Mn+2) transport out via proton antiport (periplasm) | H+ [periplasm] + Manganese [cytosol] -> H+ [cytosol] + Manganese [periplasm] | several | - | MPMADM_01701 | -
MN2tpp: Manganese transport in via permease (no H+) | Manganese [periplasm] -> Manganese [cytosol] | several | - | MPMADM_04540 | -
MNabc_1: Manganese Mn2 transport via ABC system periplasm | ATP [cytosol] + H2O [cytosol] + Manganese [periplasm] -> ADP [cytosol] + H+ [cytosol] + Manganese [cytosol] + Phosphate [cytosol] | several | 3.6.3.35 | MPMADM_00137 | -
NI2t3pp: Nickle (Ni+2) transport out via proton antiport (periplasm) | H+ [periplasm] + Nickel [cytosol] -> H+ [cytosol] + Nickel [periplasm] | several | - | MPMADM_01701 | -
NI2uabcpp: Nickel transport via ABC system (uptake, periplasm) | ATP [cytosol] + H2O [cytosol] + Nickel [periplasm] -> ADP [cytosol] + H+ [cytosol] + Nickel [cytosol] + Phosphate [cytosol] | several | 3.6.3.24 | MPMADM_03581 or (MPMADM_00137 and MPMADM_02877) or (MPMADM_02877 and MPMADM_02878) | -
ZN2abcpp: Zinc (Zn+2) ABC transporter, efflux (periplasm) | ATP [cytosol] + H2O [cytosol] + Zinc [cytosol] -> ADP [cytosol] + H+ [cytosol] + Phosphate [cytosol] + Zinc [periplasm] | several | 3.6.3.5 | MPMADM_02583 | -
ZN2tpp: Zinc transport in via permease (no H+) | Zinc [periplasm] -> Zinc [cytosol] | several | - | MPMADM_04540 | -
ZN2t3pp: Zinc (Zn+2) transport out via proton antiport (periplasm) | H+ [periplasm] + Zinc [cytosol] -> H+ [cytosol] + Zinc [periplasm] | several | - | MPMADM_01701 | -
ZNabcpp: Zinc (Zn+2) transport via ABC system (periplasm) | ATP [cytosol] + H2O [cytosol] + Zinc [periplasm] -> ADP [cytosol] + H+ [cytosol] + Phosphate [cytosol] + Zinc [cytosol] | several | 3.6.3.5 | MPMADM_00137 or MPMADM_03581 | -